One subsystem of Path2Models BMID000000142065, a genome-scale metabolic model of Lactobacillus fermentum (strain CECT 5716): 1 reaction and 1 gene.
The model assigns no subsystems; reactions are grouped by the KEGG pathway of their KEGG reaction, so a group may be only a fragment of its pathway. Arrows are two-way because the pipeline did not curate directions.

1. butanoyl-CoA:acetyl-CoA C-butanoyltransferase, EC 2.3.1.155, 2.3.1.16, 2.3.1.9
   CoA + 3-oxohexanoyl-CoA ⇌ acetyl-CoA(4-) + butanoyl-CoA  (intracellular)
   Genes: LC40_0643

Subsystem: Fatty acid elongation